Oxidative phosphorylation - Bradyrhizobium sp. Ash2021
KEGG pathway braa00190
Organism: Bradyrhizobium sp. Ash2021 (Prokaryotes > Bacteria > Alphaproteobacteria > Bradyrhizobium)
Genes are placed on KEGG's reference pathway by orthology. The organism may not use every step.
Only part of this genome's gene assignments is listed here.
Class: Metabolism > Energy metabolism

Reactions:
Succinate + Quinone => Fumarate + Hydroquinone. Quinone + Succinate <=> Hydroquinone + Fumarate (R02164, EC 1.3.5.1). Catalysed by succinate dehydrogenase flavoprotein subunit: sdhA (NL528_01880), sdhA (NL528_46620); succinate dehydrogenase iron-sulfur subunit: NL528_01875; succinate dehydrogenase cytochrome b subunit: sdhC (NL528_01890); succinate dehydrogenase membrane anchor subunit: sdhD (NL528_01885), sdhD (NL528_46625).
Ubiquinone + NADH + H+ => Ubiquinol + NAD+. Ubiquinone + NADH + H+ + 4 H+ <=> Ubiquinol + NAD+ + 4 H+ (R11945, EC 7.1.1.2). Catalysed by NADH-quinone oxidoreductase subunit A: NL528_25805; NADH-quinone oxidoreductase subunit B: NL528_25800, NL528_46565; NADH-quinone oxidoreductase subunit C: NL528_25795; NADH-quinone oxidoreductase subunit D: NL528_25790; NADH-quinone oxidoreductase subunit E: nuoE (NL528_25780); NADH-quinone oxidoreductase subunit F: nuoF (NL528_25770); NADH-quinone oxidoreductase subunit G: nuoG (NL528_25755); NADH-quinone oxidoreductase subunit H: nuoH (NL528_25750); NADH-quinone oxidoreductase subunit I: nuoI (NL528_25745); NADH-quinone oxidoreductase subunit J: NL528_25740; NADH-quinone oxidoreductase subunit K: nuoK (NL528_25735); NADH-quinone oxidoreductase subunit L: nuoL (NL528_25730); NADH-quinone oxidoreductase subunit M: NL528_25725; NADH-quinone oxidoreductase subunit N: nuoN (NL528_25720).

Other genes on the map:
ccoN (NL528_11085): (GenBank) cytochrome-c oxidase, cbb3-type subunit I [K00404; EC 7.1.1.9]
ccoN (NL528_23935): (GenBank) cytochrome-c oxidase, cbb3-type subunit I [K00404; EC 7.1.1.9]
ccoN (NL528_36405): (GenBank) cytochrome-c oxidase, cbb3-type subunit I [K00404; EC 7.1.1.9]
ccoO (NL528_11090): cytochrome c oxidase cbb3-type subunit II [K00405]
ccoO (NL528_23940): cytochrome c oxidase cbb3-type subunit II [K00405]
ccoO (NL528_36400): cytochrome c oxidase cbb3-type subunit II [K00405]
ccoP (NL528_11100): cytochrome c oxidase cbb3-type subunit III [K00406]
ccoP (NL528_23950): cytochrome c oxidase cbb3-type subunit III [K00406]
ccoP (NL528_36390): cytochrome c oxidase cbb3-type subunit III [K00406]
petA (NL528_12905): (GenBank) ubiquinol-cytochrome c reductase iron-sulfur subunit [K00411; EC 7.1.1.8]
NL528_03925: cytochrome ubiquinol oxidase subunit I [K00425; EC 7.1.1.7]
NL528_08495: cytochrome ubiquinol oxidase subunit I [K00425; EC 7.1.1.7]
NL528_14215: cytochrome ubiquinol oxidase subunit I [K00425; EC 7.1.1.7]
NL528_37230: cytochrome ubiquinol oxidase subunit I [K00425; EC 7.1.1.7]
NL528_45315: cytochrome ubiquinol oxidase subunit I [K00425; EC 7.1.1.7]
cydB (NL528_03920): (GenBank) cytochrome d ubiquinol oxidase subunit II [K00426; EC 7.1.1.7]
cydB (NL528_08500): (GenBank) cytochrome d ubiquinol oxidase subunit II [K00426; EC 7.1.1.7]
cydB (NL528_14220): (GenBank) cytochrome d ubiquinol oxidase subunit II [K00426; EC 7.1.1.7]
cydB (NL528_37225): (GenBank) cytochrome d ubiquinol oxidase subunit II [K00426; EC 7.1.1.7]
cydB (NL528_45310): (GenBank) cytochrome d ubiquinol oxidase subunit II [K00426; EC 7.1.1.7]
NL528_20245: RNA degradosome polyphosphate kinase [K00937; EC 2.7.4.1]
ppa (NL528_01660): (GenBank) inorganic diphosphatase [K01507; EC 3.6.1.1]
ppa (NL528_36225): (GenBank) inorganic diphosphatase [K01507; EC 3.6.1.1]
NL528_05020: ATP F0F1 synthase subunit B [K02109]
atpA (NL528_02280): (GenBank) F0F1 ATP synthase subunit alpha [K02111; EC 7.1.2.2, 7.2.2.1]
atpD (NL528_02290): (GenBank) F0F1 ATP synthase subunit beta [K02112; EC 7.1.2.2, 7.2.2.1]
NL528_02285: F0F1 ATP synthase subunit gamma [K02115]
NL528_04900: heme o synthase [K02257; EC 2.5.1.141]
NL528_18220: heme o synthase [K02257; EC 2.5.1.141]
NL528_26045: COX15/CtaA family protein [K02259; EC 1.17.99.9]
ctaD (NL528_04895): (GenBank) cytochrome c oxidase subunit I [K02274; EC 7.1.1.9]
NL528_28170: cbb3-type cytochrome c oxidase subunit I [K02274; EC 7.1.1.9]
NL528_28415: b(o/a)3-type cytochrome-c oxidase subunit 1 [K02274; EC 7.1.1.9]
coxB (NL528_04890): (GenBank) cytochrome c oxidase subunit II [K02275; EC 7.1.1.9]
coxB (NL528_28175): (GenBank) cytochrome c oxidase subunit II [K02275; EC 7.1.1.9]
NL528_28420: cytochrome C oxidase subunit II [K02275; EC 7.1.1.9]
NL528_04915: cytochrome c oxidase subunit 3 [K02276; EC 7.1.1.9]
NL528_21465: cytochrome c oxidase subunit 3 [K02276; EC 7.1.1.9]
NL528_28160: heme-copper oxidase subunit III family protein [K02276; EC 7.1.1.9]
NL528_28165: cytochrome c oxidase subunit 3 [K02276; EC 7.1.1.9]
NL528_28155: cytochrome C oxidase subunit IV family protein [K02277; EC 7.1.1.9]
cyoA (NL528_18225): (GenBank) ubiquinol oxidase subunit II [K02297; EC 7.1.1.3]
cyoB (NL528_18230): (GenBank) cytochrome o ubiquinol oxidase subunit I [K02298; EC 7.1.1.3]
cyoD (NL528_18240): cytochrome o ubiquinol oxidase subunit IV [K02300]
NL528_04060: NAD(P)/FAD-dependent oxidoreductase [K03885; EC 1.6.5.9]
NL528_18205: NAD(P)/FAD-dependent oxidoreductase [K03885; EC 1.6.5.9]
NL528_24160: NAD(P)/FAD-dependent oxidoreductase [K03885; EC 1.6.5.9]
NL528_42900: NAD(P)/FAD-dependent oxidoreductase [K03885; EC 1.6.5.9]
ppk2 (NL528_37450): (GenBank) polyphosphate kinase 2 [K22468; EC 2.7.4.34]

Modules complete in this genome:
Cytochrome c oxidase, cbb3-type (M00156)
NADH:quinone oxidoreductase, prokaryotes (M00144)
Succinate dehydrogenase, prokaryotes (M00149)
Cytochrome bc1 complex respiratory unit (M00151)
Cytochrome c oxidase, prokaryotes (M00155)
F-type ATPase, prokaryotes and chloroplasts (M00157)
